formaldehyde oxidation VII (THF pathway) in an organism or community that the file does not name
Subsystem of GCA_013009555.1 (dienerlab/2026_strain_course), a genome-scale metabolic model of an organism or community that the file does not name. It holds 4 reactions and 2 genes.

reaction | equation | compartment | EC | gene rule | PMID
10-Formyltetrahydrofolate amidohydrolase | H2O + 10-Formyltetrahydrofolate → H+ + Formate + Tetrahydrofolate | cytosol | 3.5.1.10 | CP046176_1_2871 | -
formaldehyde thf binding | Formaldehyde + Tetrahydrofolate → H2O + 5-10-Methylenetetrahydrofolate | cytosol | - | - | -
5,10-methylenetetrahydrofolate:NADP+ oxidoreductase | NADP + 5-10-Methylenetetrahydrofolate ⇌ NADPH + 5-10-Methenyltetrahydrofolate | cytosol | 1.5.1.5 | CP046176_1_871 | -
5,10-Methenyltetrahydrofolate 5-hydrolase(decyclizing) | H2O + 5-10-Methenyltetrahydrofolate ⇌ H+ + 10-Formyltetrahydrofolate | cytosol | 3.5.4.9 | CP046176_1_871 | -

Genes: CP046176_1_2871, CP046176_1_871